One subsystem of MegaModel for ASV00410 from 2 GCFs (ModelSEED/ProjectNotebooks), a genome-scale metabolic model of an organism or community that the file does not name: 10 reactions and 17 genes.
The model file names no subsystems; reactions are grouped by the subsystem or pathway that their identifiers have in BiGG, VMH, KEGG or MetaCyc, so a group may be only a fragment of its pathway.

reaction | equation | compartment | EC | gene rule | PMID
acetate kinase | Acetate + ATP <-> Acetyl phosphate + ADP | cytosol | 2.7.2.1 | g.24438.CDS.809 or g.24438.CDS.1265 | -
phosphotransacetylase | Acetyl-CoA + hydrogenphosphate <-> Acetyl phosphate + Coenzyme A | cytosol | 2.3.1.8 | g.24438.CDS.186 | -
alcohol dehydrogenase (ethanol) | Ethanol + Nicotinamide adenine dinucleotide <-> Acetaldehyde + proton + Nicotinamide adenine dinucleotide - reduced | cytosol | 1.1.1.1, 1.1.1.71 | g.24438.CDS.1529 or g.24438.CDS.1945 or g.24438.CDS.958 or g.24438.CDS.958 or g.24438.CDS.1945 or g.24438.CDS.1529 | -
acetaldehyde dehydrogenase (acetylating) | Acetaldehyde + Coenzyme A + Nicotinamide adenine dinucleotide <-> Acetyl-CoA + proton + Nicotinamide adenine dinucleotide - reduced | cytosol | 1.2.1.10 | g.24438.CDS.958 | -
Acetyl-CoA:carbon-dioxide ligase (ADP-forming) | Carboxybiotin-carboxyl-carrier protein + Acetyl-CoA -> Holocarboxylase (biotin covalent bound to Lys residue of apoC) + Malonyl-CoA | cytosol | 6.4.1.2 | (g.24438.CDS.0 or g.24438.CDS.1009) and (g.24438.CDS.802 or g.24438.CDS.1229) | -
D-Lactate dehydrogenase irreversible | 2 Ferricytochrome c + D-lactate -> 2 Ferrocytochrome C + 2 proton + Pyruvate | cytosol | 1.1.2.4, 1.1.2.5 | g.24438.CDS.1326 or g.24438.CDS.896 | -
D-Lactate Dehydrogenase | D-lactate + Nicotinamide adenine dinucleotide <-> proton + Nicotinamide adenine dinucleotide - reduced + Pyruvate | cytosol | 1.1.1.28 | g.24438.CDS.896 or g.24438.CDS.1326 or g.24438.CDS.896 or g.24438.CDS.1326 | -
L-Lactate dehydrogenase, irreversible | 2 Ferricytochrome c + L-lactate -> 2 Ferrocytochrome C + 2 proton + Pyruvate | cytosol | - | g.24438.CDS.346 or g.24438.CDS.1713 | -
Oxaloacetate Decarboxylase | proton + Oxaloacetate -> Carbon dioxide + Pyruvate | cytosol | 1.1.1.38, 1.1.1.40, 4.1.1.-, 4.1.1.3 | g.24438.CDS.1361 or g.24438.CDS.705 | -
Pyrophosphate:acetate phosphotransferase | Acetate + Diphosphate -> Acetyl phosphate + hydrogenphosphate | cytosol | - | g.24438.CDS.398 | -

Subsystem: Pyruvate metabolism